626522.3 (emmamglass/bacterialvaginosis_interactions): Peptidoglycan biosynthesis
Organism: Alloprevotella tannerae ATCC 51259
8 reactions and 9 genes.
The model file names no subsystems; reactions are grouped by the subsystem or pathway that their identifiers have in BiGG, VMH, KEGG or MetaCyc, so a group may be only a fragment of its pathway.
Identifiers like ttr:Tter_1456 are KEGG genes, often of other species, which seem to stand in for this genome's matching genes.

1. Undecaprenyl-diphosphate phosphohydrolase (rxn03901_c), EC 3.6.1.27
   Bactoprenyl diphosphate + H2O => Phosphate + 2 H+ + Undecaprenylphosphate  (cytosol)
   Genes: ttr:Tter_1456 or alq:C7Y71_007205 or pary:A4V02_00770

2. Udpmurac(Oyl-L-Ala-D-Gamma-Glu-L-Lys-D-Ala-D-Ala):Undecaprenyl-Phosphate Phospho-N-Acetylmuramoyl-Pentapeptide-Transferase (rxn03903_c), EC 2.7.8.13
   UDPMurAc(oyl-L-Ala-D-gamma-Glu-L-Lys-D-Ala-D-Ala) + Undecaprenylphosphate <=> MurAc(oyl-L-Ala-D-gamma-Glu-L-Lys-D-Ala-D-Ala)-diphospho- undecaprenol + UMP  (cytosol)
   Genes: alq:C7Y71_009305

3. Udp-N-Acetylmuramoyl-L-Alanyl-Gamma-D-Glutamyl-Meso-2,6-Diaminopimeloyl-D-Alanyl-D-Alanine:Undecaprenyl-Phosphate Phospho-N-Acetylmuramoyl-Pentapeptide-Transferase (rxn03904_c), EC 2.7.8.13
   Undecaprenylphosphate + UDP-N-acetylmuramoyl-L-alanyl-D-glutamyl-6-carboxy-L-lysyl-D-alanyl- D-alanine <=> UMP + Undecaprenyl-diphospho-N-acetylmuramoyl-L-alanyl-D-glutamyl-meso-2-6-diaminopimeloyl-D-alanyl-D-alanine  (cytosol)
   Genes: alq:C7Y71_009305

4. Udp-N-Acetyl-D-Glucosamine:Undecaprenyl-Diphospho-N-Acetylmuramoyl-L-Alanyl-Gamma-D-Glutamyl-Meso-2,6-Diaminopimeloyl-D-Alanyl-D-Alanine 4-Beta-N-Acetylglucosaminlytransferase (rxn03408_c), EC 2.4.1.227
   Undecaprenyl-diphospho-N-acetylmuramoyl-L-alanyl-D-glutamyl-meso-2-6-diaminopimeloyl-D-alanyl-D-alanine + UDP-N-acetylglucosamine <=> Undecaprenyl-diphospho-N-acetylmuramoyl--N-acetylglucosamine-L-ala-D-glu-meso-2-6-diaminopimeloyl-D-ala-D-ala + UDP  (cytosol)
   Genes: alq:C7Y71_007610 or lxy:O159_16300

5. Udp-N-Acetyl-D-Glucosamine:N-Acetyl-Alpha-D-Muramyl(Oyl-L-Ala-Gamma-D-Glu-L-Lys-D-Ala-D-Ala)-Diphosphoundecaprenol 4-Beta-N-Acetylglucosaminlytransferase (rxn03933_c), EC 2.4.1.227
   MurAc(oyl-L-Ala-D-gamma-Glu-L-Lys-D-Ala-D-Ala)-diphospho- undecaprenol + UDP-N-acetylglucosamine <=> Undecaprenyl-diphospho-N-acetylmuramoyl-(N-acetylglucosamine)-L-alanyl-gamma-D-glutamyl-L-lysyl-D-alanyl-D-alanine + UDP  (cytosol)
   Genes: alq:C7Y71_007610 or lxy:O159_16300

6. Udp-N-Acetylmuramoyl-L-Alanyl-D-Glutamyl-L-Lysine:Alanyl-D-Alanine Ligase (Adp-Forming) (rxn03140_c), EC 6.3.2.10
   UDP-N-acetylmuramoyl-L-alanyl-D-glutamyl-L-lysine + ATP + Ala-Ala <=> UDP-N-acetylmuramoyl-L-alanyl-D-glutamyl-L-lysyl-D-alanyl-D-alanine + ADP + Phosphate + H+  (cytosol)
   Genes: alq:C7Y71_010110 or hmo:HM1_1592 or net:Neut_0908

7. UDP-N-acetylmuramoyl-L-alanyl-D-glutamate:L-lysine ligase (rxn02010_c), EC 6.3.2.7
   ATP + L-Lysine + UDP-N-acetylmuramoyl-L-alanyl-D-glutamate => UDP-N-acetylmuramoyl-L-alanyl-gamma-D-glutamyl-L-lysine + ADP + Phosphate + H+  (cytosol)

8. UDP-N-acetylmuramoyl-L-alanyl-D-glutamyl-L-lysine:alanyl-D-alanine (rxn03141_c), EC 6.3.2.10
   ATP + Ala-Ala + UDP-N-acetylmuramoyl-L-alanyl-gamma-D-glutamyl-L-lysine => UDPMurAc(oyl-L-Ala-D-gamma-Glu-L-Lys-D-Ala-D-Ala) + ADP + Phosphate + H+  (cytosol)

Genes: ttr:Tter_1456, alq:C7Y71_007205, pary:A4V02_00770, alq:C7Y71_010110, hmo:HM1_1592, net:Neut_0908, alq:C7Y71_007610, lxy:O159_16300, alq:C7Y71_009305